One subsystem of Nostoc-punctiforme (paromita98/RECONSTRUCTION-OF-GENOME-SCALE-METABOLIC-MODEL), a genome-scale metabolic model of Nostoc punctiforme: 9 reactions and 2 genes.

- 7 Isopentenyldiphosphate + trans,trans,cis-Geranylgeranyl diphosphate -> 7 PPi + 7 H+ + Bactoprenyl diphosphate in the cytosol. (2E,6E)-farnesyl-diphosphate:isopentenyl-diphosphate cistransferase (adding 8 isopentenyl units) (EC 2.5.1.31), encoded by NC_010628_1_2393555_2392857 or NC_010628_1_7399507_7400208.
- H2O + Bactoprenyl diphosphate -> Phosphate + 2 H+ + Undecaprenylphosphate in the cytosol. Undecaprenyl-diphosphate phosphohydrolase (EC 3.6.1.27), no gene assigned.
- H+ + Isopentenyldiphosphate + trans,trans,cis-Geranylgeranyl diphosphate -> PPi + ditrans,dicis-Pentaprenyl diphosphate in the cytosol. trans,trans,cis-geranylgeranyl-diphosphate:isopentenyl-diphosphate (EC 2.5.1.31), encoded by NC_010628_1_2393555_2392857 or NC_010628_1_7399507_7400208.
- Isopentenyldiphosphate + ditrans,dicis-Pentaprenyl diphosphate -> PPi + H+ + ditrans,tricis-Hexaprenyl diphosphate in the cytosol. ditrans,dicis-pentaprenyl-diphosphate:isopentenyl-diphosphate (EC 2.5.1.31), encoded by NC_010628_1_2393555_2392857 or NC_010628_1_7399507_7400208.
- Isopentenyldiphosphate + ditrans,tricis-Hexaprenyl diphosphate -> PPi + H+ + ditrans,tetracis-Heptaprenyl diphosphate in the cytosol. ditrans,tricis-hexaprenyl-diphosphate:isopentenyl-diphosphate (EC 2.5.1.31), encoded by NC_010628_1_2393555_2392857 or NC_010628_1_7399507_7400208.
- Isopentenyldiphosphate + ditrans,tetracis-Heptaprenyl diphosphate -> PPi + H+ + ditrans,pentacis-Octaprenyl diphosphate in the cytosol. ditrans,tetracis-heptaprenyl-diphosphate:isopentenyl-diphosphate (EC 2.5.1.31), encoded by NC_010628_1_2393555_2392857 or NC_010628_1_7399507_7400208.
- Isopentenyldiphosphate + ditrans,pentacis-Octaprenyl diphosphate -> PPi + H+ + ditrans,hexacis-Nonaprenyl diphosphate in the cytosol. ditrans,pentacis-octaprenyl-diphosphate:isopentenyl-diphosphate (EC 2.5.1.31), encoded by NC_010628_1_2393555_2392857 or NC_010628_1_7399507_7400208.
- Isopentenyldiphosphate + ditrans,hexacis-Nonaprenyl diphosphate -> PPi + 3 H+ + all trans Decaprenyl diphosphate in the cytosol. ditrans,hexacis-nonaprenyl-diphosphate:isopentenyl-diphosphate (EC 2.5.1.31), encoded by NC_010628_1_2393555_2392857 or NC_010628_1_7399507_7400208.
- Isopentenyldiphosphate + all trans Decaprenyl diphosphate -> PPi + H+ + Bactoprenyl diphosphate in the cytosol. Di-trans-poly-cis-decaprenylcistransferase (EC 2.5.1.31), encoded by NC_010628_1_2393555_2392857 or NC_010628_1_7399507_7400208.

Subsystem: di-trans,poly-cis-undecaprenyl phosphate biosynthesis